One subsystem of AGORA2 Staphylococcus epidermidis NIHLM023, a genome-scale metabolic model of Staphylococcus epidermidis NIHLM023, version 2.01: 12 reactions and 13 genes.

1. acyl-carrier protein synthase, EC 2.7.8.7
   apoprotein + Coenzyme A → acyl carrier protein + proton + adenosine 3,5-bismonophosphate(4-)  (cytosol)
   Genes: HMPREF9983_RS02065 or (HMPREF9983_RS09760 or WP_002447041.1)

2. ATP:Pantothenate 4-Phosphotransferase, EC 2.7.1.33
   ATP + pantetheine ⇌ ADP + proton + Pantetheine 4-phosphate  (cytosol)
   Genes: 979211.3.2071_8.peg

3. Phosphopantetheine Adenylyltransferase (Ec 2.7.7.3)
   ATP + proton + Pantetheine 4-phosphate → Dephospho-CoA + Diphosphate  (cytosol)
   Genes: 979211.3.1340_15.peg

4. Dephospho Coenzyme A Kinase, EC 2.7.1.24
   ATP + Dephospho-CoA → ADP + Coenzyme A + proton  (cytosol)
   Genes: 979211.3.1128_12.peg

5. 2 dehydropantoate formaldehyde lyase 3 methyl 2 oxobutanoate forming
   2-Dehydropantoate ⇌ 3-methyl-2-oxobutanoate + formaldehyde  (cytosol)
   Genes: HMPREF9983_RS05105

6. 3-methyl-2-oxobutanoate hydroxymethyltransferase, EC 2.1.2.11
   3-methyl-2-oxobutanoate + Water + 5,10-Methylenetetrahydrofolate → 2-Dehydropantoate + 5,6,7,8-Tetrahydrofolate  (cytosol)
   Genes: 979211.3.383.peg

7. 2-dehydropantoate 2-reductase, EC 1.1.1.169
   2-Dehydropantoate + proton + Nicotinamide adenine dinucleotide phosphate - reduced → Nicotinamide adenine dinucleotide phosphate + (R)-Pantoate  (cytosol)
   Genes: 979211.3.1460.peg or 979211.3.384.peg

8. pantothenate synthase, EC 6.3.2.1
   beta-alanine + ATP + (R)-Pantoate → AMP + proton + (R)-Pantothenate + Diphosphate  (cytosol)
   Genes: 979211.3.382.peg

9. Pantothenate Kinase, EC 2.7.1.33
   ATP + (R)-Pantothenate → D-4-Phosphopantothenate + ADP + proton  (cytosol)
   Genes: 979211.3.2071_8.peg

10. Phosphopantothenate-Cysteine Ligase, EC 6.3.2.-, 6.3.2.5
   D-4-Phosphopantothenate + ATP + L-cysteine → N-((R)-4-Phosphopantothenoyl)-L-cysteine + AMP + proton + Diphosphate  (cytosol)
   Genes: HMPREF9983_RS05660

11. Phosphopantothenoylcysteine Decarboxylase, EC 4.1.1.36
   N-((R)-4-Phosphopantothenoyl)-L-cysteine + proton → Carbon dioxide + Pantetheine 4-phosphate  (cytosol)
   Genes: 979211.3.1278.peg

12. (R)-4-Phosphopantothenate:L-Cysteine Ligase Ec:6.3.2.5
   D-4-Phosphopantothenate + CTP + L-cysteine → N-((R)-4-Phosphopantothenoyl)-L-cysteine + CMP + proton + Diphosphate  (cytosol)
   Genes: 979211.3.1278.peg

Subsystem: CoA synthesis